Cardiolipin Biosynthesis CL(i-12:0/i-14:0/16:0/17:0) (SMP0389879)

Organism: Homo sapiens
Category: Metabolite Pathway / Metabolic

Summary
Cardiolipin (CL) is an important component of the inner mitochondrial membrane where it constitutes about 20% of the total lipid composition. It is essential for the optimal function of numerous enzymes that are involved in mitochondrial energy metabolism (Wikipedia). Cardiolipin biosynthesis occurs mainly in the mitochondria, but there also exists an alternative synthesis route for CDP-diacylglycerol that takes place in the endoplasmic reticulum. This second route may supplement this pathway. All membrane-localized enzymes are coloured dark green in the image. First, dihydroxyacetone phosphate (or glycerone phosphate) from glycolysis is used by the cytosolic enzyme glycerol-3-phosphate dehydrogenase [NAD(+)] to synthesize sn-glycerol 3-phosphate. Second, the mitochondrial outer membrane enzyme glycerol-3-phosphate acyltransferase esterifies an acyl-group to the sn-1 position of sn-glycerol 3-phosphate to form 1-acyl-sn-glycerol 3-phosphate (lysophosphatidic acid or LPA). Third, the enzyme 1-acyl-sn-glycerol-3-phosphate acyltransferase converts LPA into phosphatidic acid (PA or 1,2-diacyl-sn-glycerol 3-phosphate) by esterifying an acyl-group to the sn-2 position of the glycerol backbone. PA is then transferred to the inner mitochondrial membrane to continue cardiolipin synthesis. Fourth, magnesium-dependent phosphatidate cytidylyltransferase catalyzes the conversion of PA into CDP-diacylglycerol. Fifth, CDP-diacylglycerol--glycerol-3-phosphate 3-phosphatidyltransferase synthesizes phosphatidylglycerophosphate (PGP). Sixth, phosphatidylglycerophosphatase and protein-tyrosine phosphatase dephosphorylates PGP to form phosphatidylglycerol (PG). Last, cardiolipin synthase catalyzes the synthesis of cardiolipin by transferring a phosphatidyl group from a second CDP-diacylglycerol to PG. It requires a divalent metal cation cofactor.

Reactions among these elements
1. Dihydroxyacetone phosphate + NADH => Glycerol 3-phosphate + NAD; catalyst: Glycerol-3-phosphate dehydrogenase [NAD(+)], cytoplasmic (GPD1)
2. Isododecanoyl-CoA + Glycerol 3-phosphate => Coenzyme A + LysoPA(i-12:0/0:0); catalyst: Glycerol-3-phosphate acyltransferase (GPAM)
3. LysoPA(i-12:0/0:0) + Isotetradecanoyl-CoA => PA(i-12:0/i-14:0) + Coenzyme A; catalyst: 1-Acyl-sn-glycerol-3-phosphate acyltransferase epsilon (AGPAT5)
4. Cytidine triphosphate + PA(i-12:0/i-14:0) => Pyrophosphate + CDP-DG(i-12:0/i-14:0); catalyst: Phosphatidate cytidylyltransferase 2 (CDS2)
5. CDP-DG(i-12:0/i-14:0) + Glycerol 3-phosphate => PGP(i-12:0/i-14:0) + Cytidine monophosphate; catalyst: CDP-diacylglycerol--glycerol-3-phosphate 3-phosphatidyltransferase, mitochondrial (PGS1)

Proteins
Glycerol-3-phosphate dehydrogenase [NAD(+)], cytoplasmic (GPD1, P21695); 1-Acyl-sn-glycerol-3-phosphate acyltransferase epsilon (AGPAT5, Q9NUQ2); Phosphatidate cytidylyltransferase 2 (CDS2, O95674); CDP-diacylglycerol--glycerol-3-phosphate 3-phosphatidyltransferase, mitochondrial (PGS1, Q32NB8); Phosphatidylglycerophosphatase and protein-tyrosine phosphatase 1 (PTPMT1, Q8WUK0); Cardiolipin synthase (CRLS1, Q9UJA2); Glycerol-3-phosphate acyltransferase

Genes in the diagram
GPAM

Metabolites
CDP-DG(i-12:0/i-14:0); Coenzyme A; Cytidine monophosphate; Cytidine triphosphate; Dihydroxyacetone phosphate; Glycerol 3-phosphate; Hydrogen Ion; Isododecanoyl-CoA; Isotetradecanoyl-CoA; LysoPA(i-12:0/0:0); NAD; NADH; PA(i-12:0/i-14:0); PG(16:0/16:0); PGP(i-12:0/i-14:0); Phosphate; Pyrophosphate; Water

References
PMID 16678169, PMID 21173190, PMID 22409430, PMID 16460752, PMID 24549054, PMID 7772607, PMID 14702039, PMID 17974005